CS_Ca_W_Cu (mkulyashov/20ZR_CS_GSM_model_mSystems): Cysteine Metabolism
Organism: an organism or community that the file does not name
6 reactions and 10 genes.
The model file names no subsystems; reactions are grouped by the subsystem or pathway that their identifiers have in BiGG, VMH, KEGG or MetaCyc, so a group may be only a fragment of its pathway.

1. adenylyl-sulfate kinase, EC 2.7.1.25
   ATP + adenosine 5'-phosphosulfate => H+ + ADP + phosphoadenosine-5'-phosphosulfate  (cytosol)
   Genes: MEALZ_2757 or MEALZ_2866

2. phosphoadenylyl-sulfate reductase (thioredoxin), EC 1.8.4.8
   phosphoadenosine-5'-phosphosulfate + a reduced thioredoxin => 2 H+ + sulfite + an oxidized thioredoxin + adenosine 3',5'-bisphosphate  (cytosol)
   Genes: MEALZ_2786 or (MEALZ_3806 and MEALZ_3288)

3. 3',5'-bisphosphate nucleotidase, EC 3.1.3.7, 3.1.3.97
   H2O + adenosine 3',5'-bisphosphate => phosphate + AMP  (cytosol)
   Genes: MEALZ_0947

4. sulfite reductase  nadph, EC 1.8.1.2
   5 H+ + 3 NADPH + sulfite => 3 H2O + 3 NADP+ + hydrogen sulfide  (cytosol)
   Genes: (MEALZ_2969 and MEALZ_3806) or MEALZ_3288

5. cysteine synthase, EC 2.5.1.47, 2.5.1.65
   hydrogen sulfide + O-acetyl-L-serine => H+ + acetate + L-cysteine  (cytosol)
   Genes: MEALZ_2249 or MEALZ_2402

6. serine acetyltransferase, EC 2.3.1.30
   acetyl-CoA + L-serine => CoA + O-acetyl-L-serine  (cytosol)
   Genes: MEALZ_2771

Genes: MEALZ_2969, MEALZ_3806, MEALZ_3288, MEALZ_2249, MEALZ_2402, MEALZ_2757, MEALZ_2866, MEALZ_2786, MEALZ_2771, MEALZ_0947